Citric acid cycle in Bacteroides stercoris ATCC 43183
Subsystem of AGORA2 Bacteroides stercoris ATCC 43183, a genome-scale metabolic model of Bacteroides stercoris ATCC 43183, version 2.01. It holds 17 reactions and 19 genes.

- Citrate ⇌ cis-Aconitate + H2O in the cytosol. aconitase (half-reaction A, Citrate hydro-lyase) (EC 4.2.1.3), encoded by 449673.7.peg.2778.
- cis-Aconitate + H2O ⇌ Isocitrate in the cytosol. aconitase (half-reaction B, Isocitrate hydro-lyase) (EC 4.2.1.3), encoded by 449673.7.peg.2778.
- Isocitrate + NADP+ → 2-Oxoglutarate + CO2 + NADPH in the cytosol. Isocitrate Dehydrogenase (NADP) (EC 1.1.1.42), encoded by 449673.7.2777_7.peg.
- CO2 + Reduced ferredoxin + Succinyl-CoA ⇌ 2-Oxoglutarate + CoA + Oxidized ferredoxin + H+ in the cytosol. 2-oxoglutarate synthase (rev) (EC 1.2.7.3), encoded by 449673.7.1600_17.peg or 449673.7.1601_15.peg or 449673.7.1603_14.peg or 449673.7.1933_14.peg or 449673.7.1934_15.peg.
- Citrate + CoA + H+ ⇌ Acetyl-CoA + H2O + Oxaloacetate in the cytosol. Oxaloacetate synthase, reversible (EC 2.3.3.1, 2.3.3.3, 4.1.3.7), encoded by 449673.7.2776.peg.
- L-malate + NAD+ ⇌ H+ + NADH + Oxaloacetate in the cytosol. Malate Dehydrogenase (EC 1.1.1.299, 1.1.1.37), encoded by 449673.7.3271_38.peg or 449673.7.392_38.peg.
- ATP + Oxaloacetate ⇌ ADP + CO2 + Phosphoenolpyruvate in the cytosol. phosphoenolpyruvate carboxykinase (EC 4.1.1.49), encoded by 449673.7.peg.1940.
- ATP + Bicarbonate + Pyruvate → ADP + H+ + Oxaloacetate + phosphate in the cytosol. pyruvate carboxylase (EC 6.4.1.1), encoded by 449673.7.peg.899.
- FADH2 + Ubiquinone-8 ⇌ FAD + Ubiquinol-8 in the cytosol. succinate dehyrdogenase (EC 1.3.99.1), encoded by 449673.7.peg.1992 and 449673.7.peg.1993.
- Fumarate + Menaquinol 8 → Menaquinone 8 + Succinate in the cytosol. fumarate reductase (EC 1.3.99.1), encoded by 449673.7.1991_25_32.peg or 449673.7.1992_22.peg or 449673.7.1993_23.peg.
- Menaquinone 8 + Succinate → Fumarate + Menaquinol 8 in the cytosol. succinate dehydrogenase (irreversible) (menaquinone8), encoded by 449673.7.1991_25_32.peg.
- 2-Demethylmenaquinol 8 + Fumarate → 2-Demethylmenaquinone 8 + Succinate in the cytosol. fumarate reductase (EC 1.3.99.1), encoded by 449673.7.1991_25_32.peg or 449673.7.1992_22.peg or 449673.7.1993_23.peg.
- FAD + Succinate ⇌ FADH2 + Fumarate in the cytosol. succinate dehydrogenase (EC 1.3.5.2), no gene assigned.
- Fumarate + Ubiquinol-8 → Ubiquinone-8 + Succinate in the cytosol. fumarate reductase (EC 1.3.99.1), no gene assigned.
- Ubiquinone-8 + Succinate → Fumarate + Ubiquinol-8 in the cytosol. succinate dehydrogenase (irreversible) (EC 1.3.5.2), encoded by 449673.7.1991_25_32.peg.
- Fumarate + H2O ⇌ L-malate in the cytosol. Fumarase (EC 4.2.1.2), encoded by 449673.7.3022_34.peg or 449673.7.513_36.peg.
- ATP + CoA + Succinate ⇌ ADP + phosphate + Succinyl-CoA in the cytosol. succinyl-CoA synthetase (ADP-forming) (EC 6.2.1.5), no gene assigned.